ecModel_batch (SysBioChalmers/EnzymeConstrained_humanModels): Butanoate metabolism
Organism: Homo sapiens
28 reactions and 16 genes.

1. (No1)
   acetoacetate [cytosol] + ATP [cytosol] + CoA [cytosol] + 6.3371e-05 prot_Q86V21 [extracellular] -> acetoacetyl-CoA [cytosol] + AMP [cytosol] + PPi [cytosol]
   Genes: AACS

2. (No1)
   acetoacetyl-CoA [cytosol] + CoA [cytosol] + 9.4162e-06 prot_Q9BWD1 [extracellular] -> 2 acetyl-CoA [cytosol]
   Genes: ACAT2

3. (reversible) (No1)
   2 acetyl-CoA [cytosol] + 3.0864e-07 prot_Q9BWD1 [extracellular] -> acetoacetyl-CoA [cytosol] + CoA [cytosol]
   Genes: ACAT2

4. (arm)
   butyryl-CoA + FAD -> pmet_HMR_3163  (mitochondria)
   Genes: ACAD10 or ACADM or ACADS or ACAD8 or ACAD9 or ACADSB or ACAD11

5. (No1)
   2.8637e-08 prot_Q6JQN1 [extracellular] + pmet_HMR_3163 [mitochondria] -> crotonyl-CoA [mitochondria] + FADH2 [mitochondria]
   Genes: ACAD10

6. (reversible), EC 4.2.1.55
   crotonyl-CoA + H2O -> (R)-3-hydroxybutanoyl-CoA  (mitochondria)
   Genes: ECHDC2

7. HMR_7709, EC 4.2.1.55
   (R)-3-hydroxybutanoyl-CoA -> crotonyl-CoA + H2O  (mitochondria)
   Genes: ECHDC2

8. (No2)
   1.4468e-05 prot_P11310 [extracellular] + pmet_HMR_3163 [mitochondria] -> crotonyl-CoA [mitochondria] + FADH2 [mitochondria]
   Genes: ACADM

9. (No3)
   1.3355e-05 prot_P16219 [extracellular] + pmet_HMR_3163 [mitochondria] -> crotonyl-CoA [mitochondria] + FADH2 [mitochondria]
   Genes: ACADS

10. (No4)
   2.8637e-08 prot_Q9UKU7 [extracellular] + pmet_HMR_3163 [mitochondria] -> crotonyl-CoA [mitochondria] + FADH2 [mitochondria]
   Genes: ACAD8

11. (No5)
   2.8637e-08 prot_Q9H845 [extracellular] + pmet_HMR_3163 [mitochondria] -> crotonyl-CoA [mitochondria] + FADH2 [mitochondria]
   Genes: ACAD9

12. (No6)
   1.3355e-05 prot_P45954 [extracellular] + pmet_HMR_3163 [mitochondria] -> crotonyl-CoA [mitochondria] + FADH2 [mitochondria]
   Genes: ACADSB

13. (No7)
   2.8637e-08 prot_Q709F0 [extracellular] + pmet_HMR_3163 [mitochondria] -> crotonyl-CoA [mitochondria] + FADH2 [mitochondria]
   Genes: ACAD11

14. (No1)
   acetoacetyl-CoA [peroxisome] + acetyl-CoA [peroxisome] + H2O [peroxisome] + 0.0066613 prot_Q01581 [extracellular] -> CoA [peroxisome] + H+ [peroxisome] + HMG-CoA [peroxisome]
   Genes: HMGCS1

15. (arm)
   (R)-3-hydroxybutanoate + NAD+ -> pmet_HMR_4461  (mitochondria)
   Genes: BDH1 or BDH2

16. (No1)
   pmet_HMR_4461 [mitochondria] + 2.01e-07 prot_Q02338 [extracellular] -> acetoacetate [mitochondria] + H+ [mitochondria] + NADH [mitochondria]
   Genes: BDH1

17. (reversible) (arm)
   acetoacetate + H+ + NADH -> pmet_HMR_4461_REV  (mitochondria)
   Genes: BDH1 or BDH2

18. (reversible) (No1)
   3.7538e-07 prot_Q02338 [extracellular] + pmet_HMR_4461_REV [mitochondria] -> (R)-3-hydroxybutanoate [mitochondria] + NAD+ [mitochondria]
   Genes: BDH1

19. (reversible) (No2)
   3.7538e-07 prot_Q9BUT1 [extracellular] + pmet_HMR_4461_REV [mitochondria] -> (R)-3-hydroxybutanoate [mitochondria] + NAD+ [mitochondria]
   Genes: BDH2

20. (No2)
   2.01e-07 prot_Q9BUT1 [extracellular] + pmet_HMR_4461 [mitochondria] -> acetoacetate [mitochondria] + H+ [mitochondria] + NADH [mitochondria]
   Genes: BDH2

21. (arm)
   2-hydroxybutyrate + NAD+ -> pmet_HMR_5351  (cytosol)
   Genes: LDHB or UEVLD or LDHC

22. (No1)
   4.6296e-06 prot_P07195 [extracellular] + pmet_HMR_5351 [cytosol] -> 2-oxobutyrate [cytosol] + H+ [cytosol] + NADH [cytosol]
   Genes: LDHB

23. (reversible) (arm)
   2-oxobutyrate + H+ + NADH -> pmet_HMR_5351_REV  (cytosol)
   Genes: LDHB or UEVLD or LDHC

24. (reversible) (No1)
   1.0415e-06 prot_P07195 [extracellular] + pmet_HMR_5351_REV [cytosol] -> 2-hydroxybutyrate [cytosol] + NAD+ [cytosol]
   Genes: LDHB

25. (reversible) (No2)
   1.0415e-06 prot_Q8IX04 [extracellular] + pmet_HMR_5351_REV [cytosol] -> 2-hydroxybutyrate [cytosol] + NAD+ [cytosol]
   Genes: UEVLD

26. (reversible) (No3)
   1.0415e-06 prot_P07864 [extracellular] + pmet_HMR_5351_REV [cytosol] -> 2-hydroxybutyrate [cytosol] + NAD+ [cytosol]
   Genes: LDHC

27. (No2)
   4.6296e-06 prot_Q8IX04 [extracellular] + pmet_HMR_5351 [cytosol] -> 2-oxobutyrate [cytosol] + H+ [cytosol] + NADH [cytosol]
   Genes: UEVLD

28. (No3)
   4.6296e-06 prot_P07864 [extracellular] + pmet_HMR_5351 [cytosol] -> 2-oxobutyrate [cytosol] + H+ [cytosol] + NADH [cytosol]
   Genes: LDHC

Genes: ECHDC2, ACAT2, AACS, ACAD10, ACADM, ACADS, ACAD8, ACAD9, ACADSB, ACAD11, BDH1, BDH2, HMGCS1, LDHB, UEVLD, LDHC